De Novo Triacylglycerol Biosynthesis TG(24:0/18:4(6Z,9Z,12Z,15Z)/22:5(4Z,7Z,10Z,13Z,16Z)) (SMP0020548, PW021423)

Organism: Homo sapiens
Category: Metabolic

Description
A triglyceride (TG, triacylglycerol, TAG, or triacylglyceride) is an ester derived from glycerol and three fatty acids. Triglycerides are the main constituents of body fat in humans and other animals, as well as vegetable fat. They are also present in the blood to enable the bidirectional transference of adipose fat and blood glucose from the liver, and are a major component of human skin oils. (Wikipedia) De novo biosynthesis of triglycerides is also known as the phosphatidic acid pathway, and it is mainly associated with the liver and adipose tissue. All membrane-localized enzymes are coloured dark green in the image. First, dihydroxyacetone phosphate (or glycerone phosphate) from glycolysis is used by the cytosolic enzyme glycerol-3-phosphate dehydrogenase [NAD(+)] to synthesize sn-glycerol 3-phosphate. Second, the mitochondrial outer membrane enzyme glycerol-3-phosphate acyltransferase esterifies an acyl-group to the sn-1 position of sn-glycerol 3-phosphate to form 1-acyl-sn-glycerol 3-phosphate (lysophosphatidic acid or LPA). The next three steps are localized to the endoplasmic reticulum membrane. The enzyme 1-acyl-sn-glycerol-3-phosphate acyltransferase converts LPA into phosphatidic acid (1,2-diacyl-sn-glycerol 3-phosphate) by esterifying an acyl-group to the sn-2 position of the glycerol backbone. Next, magnesium-dependent phosphatidate phosphatase catalyzes the conversion of phosphatidic acid into diacylglycerol. Last, the enzyme diacylglycerol O-acyltransferase synthesizes triacylglycerol from diacylglycerol and a fatty acyl-CoA.

Reactions
1. NADH + Dihydroxyacetone phosphate + Hydrogen Ion => NAD + Glycerol 3-phosphate; enzyme: Glycerol-3-phosphate dehydrogenase [NAD(+)], cytoplasmic (GPD1)
2. Tetracosanoyl-CoA + Glycerol 3-phosphate => Coenzyme A + LPA(24:0/0:0); enzyme: Glycerol-3-phosphate acyltransferase 1, mitochondrial (GPAM)
3. LPA(24:0/0:0) + Stearidonoyl-CoA => Coenzyme A + PA(24:0/18:4(6Z,9Z,12Z,15Z)); enzyme: 1-acyl-sn-glycerol-3-phosphate acyltransferase alpha (AGPAT1)
4. Water + PA(24:0/18:4(6Z,9Z,12Z,15Z)) => DG(24:0/18:4(6Z,9Z,12Z,15Z)/0:0) + Phosphate; enzyme: Phosphatidate phosphatase LPIN1 (LPIN1)
5. Osbondoyl-CoA + DG(24:0/18:4(6Z,9Z,12Z,15Z)/0:0) => Coenzyme A + TG(24:0/18:4(6Z,9Z,12Z,15Z)/22:5(4Z,7Z,10Z,13Z,16Z)); enzyme: Diacylglycerol O-acyltransferase 1 (DGAT1)

Linked pathways
Glycolysis via Dihydroxyacetone phosphate

Proteins
Glycerol-3-phosphate acyltransferase 1, mitochondrial (GPAM, Q9HCL2); Glycerol-3-phosphate dehydrogenase [NAD(+)], cytoplasmic (GPD1, P21695); 1-acyl-sn-glycerol-3-phosphate acyltransferase alpha (AGPAT1, Q99943); Diacylglycerol O-acyltransferase 1 (DGAT1, O75907); Phosphatidate phosphatase LPIN1 (LPIN1, Q14693)

Metabolites
Coenzyme A; DG(24:0/18:4(6Z,9Z,12Z,15Z)/0:0); Dihydroxyacetone phosphate; Glycerol 3-phosphate; Hydrogen Ion; LPA(24:0/0:0); NAD; NADH; Osbondoyl-CoA; PA(24:0/18:4(6Z,9Z,12Z,15Z)); Phosphate; Stearidonoyl-CoA; TG(24:0/18:4(6Z,9Z,12Z,15Z)/22:5(4Z,7Z,10Z,13Z,16Z)); Tetracosanoyl-CoA; Water

References
PMID 18238778, PMID 21873652, PMID 16214399, PMID 8944226, PMID 24549054, PMID 7772607, PMID 14702039, PMID 17974005